Published model iVM679: Glycerophospholipid metabolism
Organism: an organism that the file does not name
2 reactions.
The model file names no subsystems; reactions are grouped by the subsystem or pathway that their identifiers have in BiGG, VMH, KEGG or MetaCyc, so a group may be only a fragment of its pathway.

1. glycerol-3-phosphate dehydrogenase (NAD) (G3PD1), EC 1.1.1.8, 1.1.1.94
   glyc3p + nad <-> dhap + h + nadh  (cytoplasm)

2. CTP:sn-glycerol-3-phosphate cytidylyltransferase (R00856)
   ctp + glyc3p <-> cdpglyc + ppi  (cytoplasm)